Cardiolipin Biosynthesis CL(a-13:0/a-25:0/a-17:0/i-20:0)[rac] (SMP0371395)

Organism: Homo sapiens
Category: Metabolite Pathway / Metabolic

Description:
Cardiolipin (CL) is an important component of the inner mitochondrial membrane where it constitutes about 20% of the total lipid composition. It is essential for the optimal function of numerous enzymes that are involved in mitochondrial energy metabolism (Wikipedia). Cardiolipin biosynthesis occurs mainly in the mitochondria, but there also exists an alternative synthesis route for CDP-diacylglycerol that takes place in the endoplasmic reticulum. This second route may supplement this pathway. All membrane-localized enzymes are coloured dark green in the image. First, dihydroxyacetone phosphate (or glycerone phosphate) from glycolysis is used by the cytosolic enzyme glycerol-3-phosphate dehydrogenase [NAD(+)] to synthesize sn-glycerol 3-phosphate. Second, the mitochondrial outer membrane enzyme glycerol-3-phosphate acyltransferase esterifies an acyl-group to the sn-1 position of sn-glycerol 3-phosphate to form 1-acyl-sn-glycerol 3-phosphate (lysophosphatidic acid or LPA). Third, the enzyme 1-acyl-sn-glycerol-3-phosphate acyltransferase converts LPA into phosphatidic acid (PA or 1,2-diacyl-sn-glycerol 3-phosphate) by esterifying an acyl-group to the sn-2 position of the glycerol backbone. PA is then transferred to the inner mitochondrial membrane to continue cardiolipin synthesis. Fourth, magnesium-dependent phosphatidate cytidylyltransferase catalyzes the conversion of PA into CDP-diacylglycerol. Fifth, CDP-diacylglycerol--glycerol-3-phosphate 3-phosphatidyltransferase synthesizes phosphatidylglycerophosphate (PGP). Sixth, phosphatidylglycerophosphatase and protein-tyrosine phosphatase dephosphorylates PGP to form phosphatidylglycerol (PG). Last, cardiolipin synthase catalyzes the synthesis of cardiolipin by transferring a phosphatidyl group from a second CDP-diacylglycerol to PG. It requires a divalent metal cation cofactor.

Proteins:
Glycerol-3-phosphate dehydrogenase [NAD(+)], cytoplasmic (GPD1, P21695); 1-Acyl-sn-glycerol-3-phosphate acyltransferase epsilon (AGPAT5, Q9NUQ2); Phosphatidate cytidylyltransferase 2 (CDS2, O95674); CDP-diacylglycerol--glycerol-3-phosphate 3-phosphatidyltransferase, mitochondrial (PGS1, Q32NB8); Phosphatidylglycerophosphatase and protein-tyrosine phosphatase 1 (PTPMT1, Q8WUK0); Cardiolipin synthase (CRLS1, Q9UJA2); Glycerol-3-phosphate acyltransferase

Genes in the diagram:
GPAM

Metabolites:
Anteisopentacosanoyl-CoA; Anteisotridecanoyl-CoA; CDP-DG(a-13:0/a-25:0); CDP-DG(a-17:0/i-20:0); Coenzyme A; Cytidine monophosphate; Cytidine triphosphate; Dihydroxyacetone phosphate; Glycerol 3-phosphate; Hydrogen Ion; LysoPA(a-13:0/0:0); NAD; NADH; PA(a-13:0/a-25:0); PG(16:0/16:0); PGP(a-13:0/a-25:0); Phosphate; Pyrophosphate; Water

Reactions among these elements:
1. Dihydroxyacetone phosphate + NADH => Glycerol 3-phosphate + NAD; enzyme: Glycerol-3-phosphate dehydrogenase [NAD(+)], cytoplasmic (GPD1)
2. Anteisotridecanoyl-CoA + Glycerol 3-phosphate => Coenzyme A + LysoPA(a-13:0/0:0); enzyme: Glycerol-3-phosphate acyltransferase (GPAM)
3. LysoPA(a-13:0/0:0) + Anteisopentacosanoyl-CoA => PA(a-13:0/a-25:0) + Coenzyme A; enzyme: 1-Acyl-sn-glycerol-3-phosphate acyltransferase epsilon (AGPAT5)
4. Cytidine triphosphate + PA(a-13:0/a-25:0) => Pyrophosphate + CDP-DG(a-13:0/a-25:0); enzyme: Phosphatidate cytidylyltransferase 2 (CDS2)
5. CDP-DG(a-13:0/a-25:0) + Glycerol 3-phosphate => PGP(a-13:0/a-25:0) + Cytidine monophosphate; enzyme: CDP-diacylglycerol--glycerol-3-phosphate 3-phosphatidyltransferase, mitochondrial (PGS1)

References:
PMID 16678169, PMID 21173190, PMID 22409430, PMID 18238778, PMID 16460752, PMID 24549054, PMID 7772607, PMID 14702039, PMID 17974005